PlantCoreMetabolism v1.3.0 (cropsinsilico/ODE_FBA_Photosynthesis2021): phosphatidylcholinebiosynthesisII
Organism: an organism or community that the file does not name
3 reactions and 3 genes.

1. RXN-5642:NIL, EC 2.1.1.103
   0.88 CPD-406 + S-ADENOSYLMETHIONINE + 0.12 CPD-406 -> 0.88 CPD-5441 + 0.12 CPD-5441 + ADENOSYL-HOMO-CYS  (cytoplasm)
   Genes: Glyma.07G102700 or Glyma.05G246500

2. RXN-5643:NIL, EC 2.1.1.103
   0.12 CPD-5441 + 0.88 CPD-5441 + S-ADENOSYLMETHIONINE -> 0.94 PHOSPHORYL-CHOLINE + 0.06 PHOSPHORYL-CHOLINE + ADENOSYL-HOMO-CYS + 0.06 H+  (cytoplasm)
   Genes: Glyma.07G102700 or Glyma.08G048600 or Glyma.05G246500

3. RXN-5781:Diacylglycerol cholinephosphotransferase, EC 2.7.8.2
   1,2-Diacyl-sn-glycerol [endoplasmic reticulum] + CDP-CHOLINE [mitochondrion] -> PHOSPHATIDYL-CHOLINE [endoplasmic reticulum] + CMP [mitochondrion] + H+ [mitochondrion]

Genes: Glyma.07G102700, Glyma.05G246500, Glyma.08G048600